One subsystem of 52022.0 (lanl/friendlyNets), a genome-scale metabolic model of Allomeiothermus silvanus: 11 reactions and 8 genes.
The model file names no subsystems; reactions are grouped by the subsystem or pathway that their identifiers have in BiGG, VMH, KEGG or MetaCyc, so a group may be only a fragment of its pathway.

1. GTP:alpha-D-mannose-1-phosphate guanylyltransferase, EC 2.7.7.13
   GTP + D-Mannose1-phosphate → GDP-mannose + PPi  (cytosol)
   Genes: MBI5811384.1

2. ATP:D-mannose 6-phosphotransferase, EC 2.7.1.1, 2.7.1.7
   D-Mannose + ATP → D-mannose-6-phosphate + ADP + H+  (cytosol)
   Genes: MBI5811672.1

3. D-mannose-6-phosphate aldose-ketose-isomerase, EC 5.3.1.8
   D-mannose-6-phosphate → 6-O-phosphonato-beta-D-fructofuranose  (cytosol)

4. D-Fructose 1-phosphate D-glyceraldehyde-3-phosphate-lyase, EC 4.1.2.13
   D-fructose-1-phosphate ⇌ D-Glyceraldehyde + Glycerone-phosphate  (cytosol)
   Genes: MBI5813263.1

5. L-Rhamnulose-1-phosphate lactaldehyde-lyase, EC 4.1.2.19
   L-Rhamnulose 1-phosphate ⇌ Glycerone-phosphate + L-Lactaldehyde  (cytosol)
   Genes: MBI5812017.1 and MBI5812017.1

6. GDP:D-mannose-1-phosphate guanylyltransferase, EC 2.7.7.22
   GDP + D-Mannose1-phosphate → Phosphate + GDP-mannose  (cytosol)
   Genes: MBI5811384.1

7. D-Glucitol:NAD+ 2-oxidoreductase, EC 1.1.1.124, 1.1.1.138, 1.1.1.14
   Sorbitol + NAD ⇌ NADH + H+ + D-Fructose  (cytosol)
   Genes: MBI5812920.1

8. L-Rhamnose ketol-isomerase, EC 5.3.1.14
   L-Rhamnose ⇌ L-Rhamnulose  (cytosol)
   Genes: MBI5812018.1

9. ATP:L-rhamnulose 1-phosphotransferase, EC 2.7.1.5
   L-Rhamnulose + ATP → L-Rhamnulose 1-phosphate + ADP + H+  (cytosol)
   Genes: MBI5812016.1 or MBI5812015.1

10. L-Rhamnose ketol-isomerase, EC 5.3.1.14
   beta-L-Rhamnose ⇌ L-Rhamnulose  (cytosol)
   Genes: MBI5812018.1

11. L-Rhamnose ketol-isomerase, EC 5.3.1.14
   alpha-L-Rhamnose ⇌ L-Rhamnulose  (cytosol)
   Genes: MBI5812018.1

Genes: MBI5811384.1, MBI5811672.1, MBI5812016.1, MBI5812015.1, MBI5813263.1, MBI5812920.1, MBI5812018.1, MBI5812017.1

Subsystem: Fructose and mannose metabolism